Fatty acid elongation in Actinomyces massiliensis 4401292
Subsystem of 1167628.4 (emmamglass/ProbioticsAndWomensHealth), a genome-scale metabolic model of Actinomyces massiliensis 4401292. It holds 7 reactions and 1 gene.
The model file names no subsystems; reactions are grouped by the subsystem or pathway that their identifiers have in BiGG, VMH, KEGG or MetaCyc, so a group may be only a fragment of its pathway.
The model names genes by KEGG entries, such as dex:HWD60_13890. These are probably homologs, not this organism's own genes.

1. Enoyl-Coa Hydratase (C8:0), EC 4.2.1.17, 4.2.1.74
   (S)-Hydroxyoctanoyl-CoA <=> (2E)-Octenoyl-CoA + H2O  (cytosol)
   Genes: dex:HWD60_13890

2. Enoyl-Coa Hydratase (C6:0), EC 4.2.1.-, 4.2.1.17, 4.2.1.74
   (S)-Hydroxyhexanoyl-CoA <=> (2E)-Hexenoyl-CoA + H2O  (cytosol)
   Genes: dex:HWD60_13890

3. Enoyl-Coa Hydratase (C14:0), EC 4.2.1.17, 4.2.1.74
   (S)-3-Hydroxytetradecanoyl-CoA <=> (2E)-Tetradecenoyl-CoA + H2O  (cytosol)
   Genes: dex:HWD60_13890

4. Enoyl-Coa Hydratase (C12:0), EC 4.2.1.17, 4.2.1.74
   (S)-3-Hydroxydodecanoyl-CoA <=> (2E)-Dodecenoyl-CoA + H2O  (cytosol)
   Genes: dex:HWD60_13890

5. Enoyl-Coa Hydratase (C10:0), EC 4.2.1.17, 4.2.1.74
   (S)-Hydroxydecanoyl-CoA <=> (2E)-Decenoyl-CoA + H2O  (cytosol)
   Genes: dex:HWD60_13890

6. (3S)-3-Hydroxyacyl-CoA hydro-lyase, EC 4.2.1.-, 4.2.1.134, 4.2.1.17
   (S)-3-Hydroxyacyl-CoA <=> trans-2-Enoyl-CoA + H2O  (cytosol)
   Genes: dex:HWD60_13890

7. Enoyl-Coa Hydratase (C16:0), EC 4.2.1.17, 4.2.1.74
   (S)-3-Hydroxyhexadecanoyl-CoA <=> (2E)-Hexadecenoyl-CoA + H2O  (cytosol)
   Genes: dex:HWD60_13890